Lysine metabolism in an organism or community that the file does not name
Subsystem of SRR9219816.asm1 (Gibbons-Lab/2021_microbiome_course_data), a genome-scale metabolic model of an organism or community that the file does not name. It holds 8 reactions and 3 genes.
The model file names no subsystems; reactions are grouped by the subsystem or pathway that their identifiers have in BiGG, VMH, KEGG or MetaCyc, so a group may be only a fragment of its pathway.

reaction | equation | compartment | EC | gene rule | PMID
AASAD3: L-aminoadipate-semialdehyde dehydrogenase (NADH) | L 2 Aminoadipate 6 semialdehyde + H2O + NAD+ → L 2 Aminoadipate + 2 H+ + NADH | cytosol | 1.2.1.31 | - | -
AATA: 2 aminoadipate transaminase | 2 Oxoadipate + L-Glutamate ⇌ L 2 Aminoadipate + 2-Oxoglutarate | cytosol | 2.6.1.39 | k141_44_4 | -
APTNAT: 5-aminopentanoate:2-oxoglutarate aminotransferase | 5-Aminopentanoate + 2-Oxoglutarate ⇌ L-Glutamate + 5-Oxopentanoate | cytosol | 2.6.1.48 | - | -
OXPTNDH: Glutarate-semialdehyde:NAD+ oxidoreductase | H2O + NAD+ + 5-Oxopentanoate ⇌ Glutarate + 2 H+ + NADH | cytosol | 1.2.1.20 | k141_0_19 | -
GLCOAS: Glutaryl-CoA synthetase | ATP + CoA + Glutarate → ADP + Glutaryl-CoA mitochondria + Phosphate | cytosol | 6.2.1.6 | - | -
GLCOASYNT: Glutaryl CoAdihydrolipoamide S succinyltransferase | S-Glutaryldihydrolipoamide + CoA ⇌ Dihydrolipoamide + Glutaryl-CoA mitochondria | cytosol | 2.3.1.61 | k141_44_49 | -
GLUTCOADHc: Glutaryl-CoA dehydrogenase (citosol) | FAD + Glutaryl-CoA mitochondria + H+ → Crotonoyl-CoA + CO2 + FADH2 | cytosol | 1.3.8.6, 1.3.99.7 | - | -
OXOADLR: 2 Oxoadipatelipoamde 2 oxidoreductase decarboxylating and acceptor succinylating | 2 Oxoadipate + H+ + Lipoamide → S-Glutaryldihydrolipoamide + CO2 | cytosol | 1.2.4.2 | k141_44_49 | -